One subsystem of AGORA2 Escherichia coli BCE002 MS12, a genome-scale metabolic model of Escherichia coli BCE002 MS12, version 2.01: 31 reactions and 31 genes.

1. Glucosyltransferase IV, reversible, EC 2.4.1.-
   hydrogenphosphate + Sucrose ⇌ D-Fructose + D-Glucose 1-phosphate  (cytosol)
   Genes: WP_000810465.1

2. 3-deoxy-D-manno-octulosonic-acid 8-phosphate synthease, reversible, EC 2.5.1.55
   D-Arabinose 5-phosphate + Water + Phosphoenolpyruvate ⇌ 3-Deoxy-D-manno-octulosonate 8-phosphate + hydrogenphosphate  (cytosol)
   Genes: ECBCE002MS12_RS15995

3. 3-deoxy-manno-octulosonate-8-phosphatase, EC 3.1.3.45
   Water + 3-Deoxy-D-manno-octulosonate 8-phosphate → 3-Deoxy-D-manno-2-octulosonate + hydrogenphosphate  (cytosol)
   Genes: ECBCE002MS12_RS06180

4. 3-deoxy-manno-octulosonate cytidylyltransferase, EC 2.7.7.38
   CTP + 3-Deoxy-D-manno-2-octulosonate → CMP-3-deoxy-D-manno-octulosonate + Diphosphate  (cytosol)
   Genes: (WP_000011590.1 or ECBCE002MS12_RS17600) or (WP_000922446.1 or ECBCE002MS12_RS14915 or ECBCE002MS12_RS21290)

5. 3-deoxy-D-manno-octulosonic acid transferase, EC 2.4.99.13
   CMP-3-deoxy-D-manno-octulosonate + KDO-lipid IV(A) ⇌ CMP + proton + KDO(2)-lipid IV(A)  (cytosol)

6. Endotoxin Synthesis (lauroyl transferase), EC 2.3.1.-
   Dodecanoyl-ACP (n-C12:0ACP) + KDO(2)-lipid IV(A) → acyl carrier protein + KDO(2)-lipid IV(A) with laurate  (cytosol)
   Genes: ECBCE002MS12_RS10660 or ECBCE002MS12_RS00770 or ECBCE002MS12_RS16945

7. Endotoxin Synthesis (myristoyl transferase), EC 2.3.1.-
   KDO(2)-lipid IV(A) with laurate + Myristoyl-ACP (n-C14:0ACP) → acyl carrier protein + KDO(2)-lipid (A)  (cytosol)

8. heptosyltransferase I (LPS core synthesis), EC 2.4.1.-
   ADP-L-glycero-D-manno-heptose + KDO(2)-lipid (A) → ADP + proton + heptosyl-kdo2-lipidA  (cytosol)
   Genes: ECBCE002MS12_RS04105

9. heptosyltransferase II (LPS core synthesis), EC 2.4.1.-
   ADP-L-glycero-D-manno-heptose + heptosyl-kdo2-lipidA → ADP + proton + heptosyl-heptosyl-kdo2-lipidA  (cytosol)
   Genes: ECBCE002MS12_RS04110

10. LPS heptose kinase I (LPS core synthesis), EC 2.7.1.166
   ATP + heptosyl-heptosyl-kdo2-lipidA → ADP + proton + phospho-heptosyl-heptosyl-kdo2-lipidA  (cytosol)
   Genes: ECBCE002MS12_RS04080

11. heptosyltransferase III (LPS core synthesis), EC 2.4.1.-
   ADP-L-glycero-D-manno-heptose + phospho-heptosyl-heptosyl-kdo2-lipidA → ADP + proton + heptosyl-phospho-heptosyl-heptosyl-kdo2-lipidA  (cytosol)
   Genes: ECBCE002MS12_RS04070

12. LPS heptose kinase II (LPS core synthesis), EC 2.7.1.167
   ATP + heptosyl-phospho-heptosyl-heptosyl-kdo2-lipidA → ADP + proton + phospho-heptosyl-phospho-heptosyl-heptosyl-kdo2-lipidA  (cytosol)
   Genes: ECBCE002MS12_RS0124865

13. 3-deoxy-D-manno-octulosonic acid transferase III (LPS core biosynthesis), EC 2.4.99.12
   CMP-3-deoxy-D-manno-octulosonate + phospho-heptosyl-phospho-heptosyl-heptosyl-kdo2-lipidA → CMP + proton + kdo-phospho-heptosyl-phospho-heptosyl-heptosyl-kdo2-lipidA  (cytosol)

14. rhamnosyltransferase I (LPS core biosynthesis), EC 2.4.1.-
   dTDP-L-rhamnose + kdo-phospho-heptosyl-phospho-heptosyl-heptosyl-kdo2-lipidA → dTDP + proton + inner core oligosaccharide lipid A (E coli)  (cytosol)

15. glucosyltransferase I (LPS core synthesis), EC 2.4.1.-
   inner core oligosaccharide lipid A (E coli) + UDPglucose → glucosyl-inner core oligosaccharide lipid A + proton + UDP  (cytosol)
   Genes: ECBCE002MS12_RS04075

16. galactosyltransferase I (LPS core synthesis), EC 2.4.1.-
   glucosyl-inner core oligosaccharide lipid A + UDPglucose → galactosyl-glucosyl-inner core oligosaccharide lipid A + proton + UDP  (cytosol)

17. glucosyltransferase II (LPS core synthesis), EC 2.4.1.-
   galactosyl-glucosyl-inner core oligosaccharide lipid A + UDPglucose → glucosyl-galactosyl-glucosyl-inner core oligosaccharide lipid A + proton + UDP  (cytosol)
   Genes: ECBCE002MS12_RS04085

18. glucosyltransferase III (LPS core synthesis), EC 2.4.1.-
   glucosyl-galactosyl-glucosyl-inner core oligosaccharide lipid A + UDPglucose → glucosyl-glucosyl-galactosyl-glucosyl-inner core oligosaccharide lipid A + proton + UDP  (cytosol)

19. heptosyltransferase IV (LPS core synthesis), EC 2.4.1.56
   ADP-L-glycero-D-manno-heptose + glucosyl-glucosyl-galactosyl-glucosyl-inner core oligosaccharide lipid A → ADP + core oligosaccharide lipid A + proton  (cytosol)
   Genes: ECBCE002MS12_RS04095

20. 3-deoxy-D-manno-octulosonic acid transferase, EC 2.4.99.12
   CMP-3-deoxy-D-manno-octulosonate + 2,3,23-Tetrakis(beta-hydroxymyristoyl)-D-glucosaminyl-1,6-beta-D-glucosamine 1,4-bisphosphate → CMP + proton + KDO-lipid IV(A)  (cytosol)

21. sedoheptulose 7-phosphate isomerase (reversible), EC 5.3.1.-
   Sedoheptulose 7-phosphate ⇌ D-Glycero-D-manno-heptose 7-phosphate  (cytosol)

22. D-glycero-D-manno-heptose 7-phosphate kinase, EC 2.7.1.167, 2.7.7.70
   ATP + D-Glycero-D-manno-heptose 7-phosphate → ADP + D-Glycero-D-manno-heptose 1,7-bisphosphate + proton  (cytosol)

23. D-glycero-D-manno-heptose 1,7-bisphosphate phosphatase, EC 3.1.3.82, 3.1.3.83
   D-Glycero-D-manno-heptose 1,7-bisphosphate + Water → D-Glycero-D-manno-heptose 1-phosphate + hydrogenphosphate  (cytosol)
   Genes: ECBCE002MS12_RS21160

24. D-glycero-D-manno-hepose 1-phosphate adenyltransferase, EC 2.7.1.167, 2.7.7.70
   ATP + D-Glycero-D-manno-heptose 1-phosphate + proton → ADP-D-glycero-D-manno-heptose + Diphosphate  (cytosol)

25. ADP-D-glycero-D-manno-heptose epimerase, EC 5.1.3.20
   ADP-D-glycero-D-manno-heptose → ADP-L-glycero-D-manno-heptose  (cytosol)
   Genes: ECBCE002MS12_RS04115 or WP_001044128.1

26. dTDP-4-dehydrorhamnose reductase, reversible, EC 1.1.1.133
   dTDP-4-dehydro-6-deoxy-L-mannose(2-) + proton + Nicotinamide adenine dinucleotide phosphate - reduced ⇌ dTDP-L-rhamnose + Nicotinamide adenine dinucleotide phosphate  (cytosol)

27. UDP-3-O-acetylglucosamine deacetylase, EC 3.5.1.108
   Water + UDP-3-O-(3-hydroxytetradecanoyl)-N-acetylglucosamine → Acetate + UDP-3-O-(3-hydroxytetradecanoyl)-D-glucosamine  (cytosol)
   Genes: ECBCE002MS12_RS21670 or WP_001479030.1

28. UDP-3-O-(3-hydroxymyristoyl)glucosamine acyltransferase, EC 2.3.1.191
   (R)-3-Hydroxytetradecanoyl-[acyl-carrier protein] + UDP-3-O-(3-hydroxytetradecanoyl)-D-glucosamine → acyl carrier protein + proton + UDP-2,3-bis(3-hydroxytetradecanoyl)glucosamine  (cytosol)
   Genes: ECBCE002MS12_RS21270

29. Lipid A disaccaride synthase, EC 2.4.1.182
   2,3-Bis(3-hydroxytetradecanoyl)-beta-D-glucosaminyl 1-phosphate + UDP-2,3-bis(3-hydroxytetradecanoyl)glucosamine → proton + Lipid A Disaccharide + UDP  (cytosol)
   Genes: ECBCE002MS12_RS21255 or WP_001492725.1

30. Tetraacyldisaccharide 4kinase, EC 2.7.1.130
   ATP + Lipid A Disaccharide → ADP + proton + 2,3,23-Tetrakis(beta-hydroxymyristoyl)-D-glucosaminyl-1,6-beta-D-glucosamine 1,4-bisphosphate  (cytosol)
   Genes: ECBCE002MS12_RS17615 or WP_000570540.1

31. UDP-sugar hydrolase, EC 3.6.1.45
   Water + UDP-2,3-bis(3-hydroxytetradecanoyl)glucosamine → 2 proton + 2,3-Bis(3-hydroxytetradecanoyl)-beta-D-glucosaminyl 1-phosphate + UMP  (cytosol)
   Genes: ECBCE002MS12_RS19515 or WP_001631168.1

Subsystem: Lipopolysaccharide biosynthesis